# Biosynthesis of nucleotide sugars - Kitasatospora hibisci
KEGG pathway knb01250
Organism: Kitasatospora hibisci (Prokaryotes > Bacteria > Actinomycetota > Kitasatospora)
Projected from a reference pathway through KEGG orthologs, so not all of it need apply to this organism.
Only part of this genome's gene assignments is listed here.
Class: Pathway map

UDP-Glc biosynthesis, Glc => UDP-Glc (module M00549, complete in this genome)
1. alpha-D-Glucose => alpha-D-Glucose 6-phosphate. ATP + alpha-D-Glucose <=> ADP + alpha-D-Glucose 6-phosphate (R01786, EC 2.7.1.2). Catalysed by glucokinase: ACF9IK_02575, ACF9IK_25990. Alternatively: Polyphosphate + alpha-D-Glucose <=> Polyphosphate + alpha-D-Glucose 6-phosphate (R02189, EC 2.7.1.63). Catalysed by polyphosphate glucokinase: ppgK (ACF9IK_14040).
2. alpha-D-Glucose 6-phosphate => D-Glucose 1-phosphate. D-Glucose 1-phosphate <=> alpha-D-Glucose 6-phosphate (R00959, EC 5.4.2.2). Catalysed by phosphoglucomutase: pgm (ACF9IK_02725).
3. D-Glucose 1-phosphate => UDP-glucose. UTP + D-Glucose 1-phosphate <=> Diphosphate + UDP-glucose (R00289, EC 2.7.7.9). Catalysed by UTP--glucose-1-phosphate uridylyltransferase: galU (ACF9IK_14815).

UDP-GlcNAc biosynthesis, prokaryotes, Fru-6P => UDP-GlcNAc (module M00909, complete in this genome)
1. D-Fructose 6-phosphate => D-Glucosamine 6-phosphate. Reaction R00768.
2. D-Glucosamine 6-phosphate => alpha-D-Glucosamine 1-phosphate. alpha-D-Glucosamine 1-phosphate <=> D-Glucosamine 6-phosphate (R02060, EC 5.4.2.10). Catalysed by phosphoglucosamine mutase: glmM (ACF9IK_21665).
3. alpha-D-Glucosamine 1-phosphate => N-Acetyl-alpha-D-glucosamine 1-phosphate. Acetyl-CoA + alpha-D-Glucosamine 1-phosphate <=> CoA + N-Acetyl-alpha-D-glucosamine 1-phosphate (R05332, EC 2.3.1.157). Catalysed by bifunctional UDP-N-acetylglucosamine pyrophosphorylase / glucosamine-1-phosphate N-acetyltransferase: glmU (ACF9IK_14565).
4. N-Acetyl-alpha-D-glucosamine 1-phosphate => UDP-N-acetyl-alpha-D-glucosamine. UTP + N-Acetyl-alpha-D-glucosamine 1-phosphate <=> Diphosphate + UDP-N-acetyl-alpha-D-glucosamine (R00416, EC 2.7.7.23). Catalysed by bifunctional UDP-N-acetylglucosamine pyrophosphorylase / glucosamine-1-phosphate N-acetyltransferase: glmU.

UDP-Gal biosynthesis, Gal => UDP-Gal (module M00554, complete in this genome)
1. alpha-D-Galactose => alpha-D-Galactose 1-phosphate. ATP + alpha-D-Galactose <=> ADP + alpha-D-Galactose 1-phosphate (R01092, EC 2.7.1.6). Catalysed by galactokinase: galK (ACF9IK_29405).
2. alpha-D-Galactose 1-phosphate => UDP-alpha-D-galactose. UDP-glucose + alpha-D-Galactose 1-phosphate <=> D-Glucose 1-phosphate + UDP-alpha-D-galactose (R00955, EC 2.7.7.12). Catalysed by UDPglucose--hexose-1-phosphate uridylyltransferase: galT (ACF9IK_29400).

Further reactions
dTDP-glucose => dTDP-4-oxo-6-deoxy-D-glucose. dTDP-glucose <=> dTDP-4-oxo-6-deoxy-D-glucose + H2O (R06513, EC 4.2.1.46). Catalysed by dTDP-glucose 4,6-dehydratase: rfbB (ACF9IK_24060), rfbB (ACF9IK_31765).
D-Fructose 6-phosphate <=> D-Mannose 6-phosphate. D-Mannose 6-phosphate <=> D-Fructose 6-phosphate (R00772, EC 5.3.1.8). Catalysed by mannose-6-phosphate isomerase: manA (ACF9IK_17830).
dTDP-4-oxo-6-deoxy-D-glucose <=> dTDP-4-oxo-6-deoxy-D-allose (R06437, EC 5.1.3.27). Catalysed by dTDP-4-dehydro-6-deoxy-D-glucose 3-epimerase: ACF9IK_31660.
UDP-N-acetyl-alpha-D-glucosamine <=> UDP-N-acetyl-D-mannosamine (R00420, EC 5.1.3.14). Catalysed by UDP-N-acetylglucosamine 2-epimerase (non-hydrolysing): wecB (ACF9IK_24255).
dTDP-6-deoxy-beta-L-talose <=> dTDP-L-rhamnose (R10279, EC 5.1.3.25). Catalysed by dTDP-L-rhamnose 4-epimerase: ACF9IK_32930.
alpha-D-Glucose 6-phosphate <=> D-Fructose 6-phosphate (R13199, EC 5.3.1.9). Catalysed by glucose-6-phosphate isomerase: pgi (ACF9IK_23555).
D-Fructose => D-Fructose 6-phosphate. ATP + D-Fructose <=> ADP + D-Fructose 6-phosphate (R00760, EC 2.7.1.4). Catalysed by fructokinase: ACF9IK_33700.

Modules complete in this genome
UDP-Glc biosynthesis, Glc => UDP-Glc (M00549)
UDP-Gal biosynthesis, Gal => UDP-Gal (M00554)
UDP-GlcNAc biosynthesis, prokaryotes, Fru-6P => UDP-GlcNAc (M00909)
UDP-MurNAc biosynthesis, Fru-6P => UDP-MurNAc (M00995)
GDP-Man biosynthesis, Fru-6P => GDP-Man (M01000)
